methionine synthesis, THF recycling in Arabidopsis thaliana
Subsystem of ArabidopsisCoreModel (ankueken/network_reduction_by_balanced_complexes), a genome-scale metabolic model of Arabidopsis thaliana. It holds 3 reactions and 10 genes.

1. 5M-THF oxidoreductase, EC 1.5.1.20
   NADH + 5,10-Methylenetetrahydrofolate -> NAD+ + 5-Methyltetrahydrofolate  (cytosol)
   Genes: 2* (MTHFR2 [AT2G44160] or MTHFR1 [AT3G59970])

2. Gly hydroxymethyltransferase, EC 2.1.2.1
   H2O, water + Glycine + 5,10-Methylenetetrahydrofolate -> 5,6,7,8-Tetrahydrofolate + Serine  (cytosol)
   Genes: 4* (SHM4 [AT4G13930] or EDA36 [AT4G13890] or SHM6 [AT1G22020] or SHM7 [AT1G36370] or SHM1 [AT4G37930] or SHM2 [AT5G26780])

3. Gly hydroxymethyltransferase, EC 2.1.2.1
   5,6,7,8-Tetrahydrofolate + Serine -> H2O, water + Glycine + 5,10-Methylenetetrahydrofolate  (cytosol)
   Genes: 4* (SHM4 [AT4G13930] or EDA36 [AT4G13890] or SHM6 [AT1G22020] or SHM7 [AT1G36370] or SHM1 [AT4G37930] or SHM2 [AT5G26780])